Porphyrin and chlorophyll metabolism in Streptococcus equi subsp. zooepidemicus
Subsystem of 40041.89 (emmamglass/Bacterial_Pathogens_GENRE_Database), a genome-scale metabolic model of Streptococcus equi subsp. zooepidemicus. It holds 14 reactions and 15 genes.
The model file names no subsystems; reactions are grouped by the subsystem or pathway that their identifiers have in BiGG, VMH, KEGG or MetaCyc, so a group may be only a fragment of its pathway.
Identifiers like lgn:ABM34_00760 are KEGG genes, often of other species, which seem to stand in for this genome's matching genes.

- Adenosyl cobyrinate diamide + 4 H2O + 4 ATP + 4 L-Glutamine ⇌ Adenosylcobyric acid + 4 ADP + 4 Phosphate + 4 L-Glutamate + 4 H+ in the cytosol. adenosylcobyric acid synthase (glutamine-hydrolysing) (EC 6.3.5.10), encoded by lgn:ABM34_00760 or mru:mru_1638.
- tRNA-Glu + ATP + L-Glutamate ⇌ L-Glutamyl-tRNA-Glu + PPi + AMP + H+ in the cytosol. Glutamate--Trna Ligase (EC 6.1.1.17, 6.1.1.24), encoded by seq:SZO_17400.
- S-Adenosyl-L-methionine + Cobalt-precorrin 5B ⇌ Cobalt-precorrin 6 + S-Adenosyl-homocysteine + H+ in the cytosol. S-Adenosyl-L-Methionine:Cobalt-Precorrin-5B (C1)-Methyltransferase (EC 2.1.1.195), encoded by pth:PTH_0951 or fpa:FPR_29210 or fpr:FP2_02770.
- S-Adenosyl-L-methionine + Cobalt-precorrin 6B ⇌ Cobalt-precorrin 7 + S-Adenosyl-homocysteine + H+ in the cytosol. rxn07588 (EC 2.1.1.-, 2.1.1.132), encoded by mbn:Mboo_1230.
- Precorrin 3B + S-Adenosyl-L-methionine ⇌ Precorrin 4 + S-Adenosyl-homocysteine + 2 H+ in the cytosol. S-Adenosyl-L-methionine:precorrin-3B C17-methyltransferase (EC 2.1.1.131), encoded by fva:FV113G1_14560.
- Cobalt-precorrin 3 + S-Adenosyl-L-methionine ⇌ Cobalt-precorrin 4 + S-Adenosyl-homocysteine + H+ in the cytosol. precorrin-3B C17-methyltransferase (EC 2.1.1.131), encoded by fva:FV113G1_14560.
- Co2+ + Sirohydrochlorin ⇌ Cobalt-precorrin 2 + 2 H+ in the cytosol. Anaerobic Cobalt Chelatase (EC 4.99.1.3), encoded by kal:KALB_1452.
- Dimethylbenzimidazole + Nicotinate ribonucleotide ⇌ alpha-Ribazole 5'-phosphate + H+ + Niacin in the cytosol. CobT (EC 2.4.2.21), encoded by bpsa:BBU_1201 or bpl:BURPS1106A_1037.
- CoproporphyrinogenIII + 2 S-Adenosyl-L-methionine ⇌ ProtoporphyrinogenIX + 2 5'-Deoxyadenosine + 2 CO2 + 2 L-Methionine in the cytosol. Coproporphyrinogen-Iii:S-Adenosyl-L-Methionine Oxidoreductase(Decarboxylating) (EC 1.3.98.3, 1.3.99.22), encoded by bwh:A9C19_05950.
- 4 Fe2+ + O2 + 4 H+ ⇌ 4 fe3 + 2 H2O in the cytosol. Fe(II):oxygen oxidoreductase (EC 1.16.3.1), no gene assigned.
- Bilirubin-bisglucuronoside + 3 AH2 + 2 H2O ⇌ D-Urobilinogen + 3 A + 2 beta-D-Glucuronic acid in the cytosol. Bilirubin beta-diglucuronide glucuronosohydrolase (EC 1.-.-.-), encoded by sezo:SeseC_00836.
- 13(1)-Oxo-Mg-protoporphyrin IX 13-monomethyl ester + A ⇌ Divinylprotochlorophyllide + AH2 in the cytosol. rxn11667, encoded by cyj:Cyan7822_3999 or tur:AT726_06940.
- 13(1)-Hydroxy-Mg-protoporphyrin IX 13-monomethyl ester + A ⇌ 13(1)-Oxo-Mg-protoporphyrin IX 13-monomethyl ester + AH2 in the cytosol. rxn11666, encoded by cyj:Cyan7822_3999 or tur:AT726_06940.
- Mg-Protoporphyrin IX 13-monomethyl ester + H2O + A ⇌ 13(1)-Hydroxy-Mg-protoporphyrin IX 13-monomethyl ester + AH2 in the cytosol. rxn11665, encoded by cyj:Cyan7822_3999 or tur:AT726_06940.